SRR9206441.asm1 (Gibbons-Lab/2021_microbiome_course_data): Lysine metabolism
Organism: an organism or community that the file does not name
7 reactions and 3 genes.
The model file names no subsystems; reactions are grouped by the subsystem or pathway that their identifiers have in BiGG, VMH, KEGG or MetaCyc, so a group may be only a fragment of its pathway.

reaction | equation | compartment | EC | gene rule | PMID
L-aminoadipate-semialdehyde dehydrogenase (NADH) | L 2 Aminoadipate 6 semialdehyde + H2O + NAD+ -> L 2 Aminoadipate + 2 H+ + NADH | cytosol | 1.2.1.31 | - | -
2 aminoadipate transaminase | 2 Oxoadipate + L-Glutamate <-> L 2 Aminoadipate + 2-Oxoglutarate | cytosol | 2.6.1.39 | k141_1424_3 | -
5-aminopentanoate:2-oxoglutarate aminotransferase | 5-Aminopentanoate + 2-Oxoglutarate <-> L-Glutamate + 5-Oxopentanoate | cytosol | 2.6.1.48 | k141_2020_3 | -
Glutarate-semialdehyde:NAD+ oxidoreductase | H2O + NAD+ + 5-Oxopentanoate <-> Glutarate + 2 H+ + NADH | cytosol | 1.2.1.20 | - | -
Glutaryl-CoA synthetase | ATP + CoA + Glutarate -> ADP + Glutaryl-CoA mitochondria + Phosphate | cytosol | 6.2.1.6 | k141_1499_1 | -
Cadaverine aminotranferase | 1,5-Diaminopentane + 2-Oxoglutarate -> L-Glutamate + H2O + H+ + Piperideine | cytosol | - | - | -
Piperideine dehydrogenase | 2 H2O + NAD+ + Piperideine -> 5-Aminopentanoate + H+ + NADH | cytosol | 1.5.1 | - | -